# Mismatch repair - Chlamydia trachomatis K/SotonK1
KEGG pathway ctrk03430
Organism: Chlamydia trachomatis K/SotonK1 (Prokaryotes > Bacteria > Chlamydiota > Chlamydia)
The steps and any description are KEGG's general ones. This genome's genes are matched to them by orthology.
Class: Genetic Information Processing > Replication and repair

[Genes]
SOTONK1_00844: DNA mismatch repair protein MutS [K03555]
SOTONK1_00608: DNA mismatch repair protein [K03572]
SOTONK1_00644: DNA-dependent helicase II [K03657; EC 5.6.2.4]
SOTONK1_00343: exodeoxyribonuclease VII large subunit [K03601; EC 3.1.11.6]
SOTONK1_00344: exodeoxyribonuclease VII small subunit [K03602; EC 3.1.11.6]
SOTONK1_00471: ssDNA exonuclease RecJ [K07462; EC 3.1.-.-]
SOTONK1_00046: single-stranded DNA-binding protein [K03111]
SOTONK1_00577: DNA polymerase III subunit alpha [K02337; EC 2.7.7.7]
SOTONK1_00078: DNA polymerase III subunit beta [K02338; EC 2.7.7.7]
SOTONK1_00349: DNA polymerase III subunits gamma and tau [K02343; EC 2.7.7.7]
SOTONK1_00192: DNA polymerase III subunit delta' [K02343; EC 2.7.7.7]
SOTONK1_00049: hypothetical protein [K02340; EC 2.7.7.7]
SOTONK1_00567: DNA polymerase III subunit epsilon [K02342; EC 2.7.7.7]
SOTONK1_00270: DNA polymerase III subunit epsilon [K02342; EC 2.7.7.7]
SOTONK1_00150: NAD-dependent DNA ligase LigA [K01972; EC 6.5.1.2]
